Organism: Escherichia coli (strain SMS-3-5 / SECEC)
Category: Metabolite Pathway / Metabolic
Propagated by homology from SMP0002107

Description
ADP-L-glycero-β-D-manno-heptose is a precursor for the inner core lipopolysaccharide (LPS), which is the outer membrane of Gram-negative bacteria. LPS is consisted of lipid A, a core oligosaccharide, and an O-specific polysaccharide (O antigen). This biosynthesis pathway starts with catalyzation of D-sedoheptulose 7-phosphate that produced from pentose phosphate pathway to form D-glycero-D-manno-heptose 7-phosphate by lysophospholipid acyltransferase. D-glycero-D-manno-heptose 7-phosphate later undergoes catalyze to form D-glycero-β-D-manno-heptose 1,7-bisphosphate by fused heptose 7-phosphate kinase (also known as heptose 1-phosphate adenyltransferase) that powered by ATP. D-glycero-β-D-manno-heptose 1,7-bisphosphate will go through hydrolysis by D,D-heptose 1,7-bisphosphate phosphatase to form D-glycero-β-D-manno-heptose 1-phosphate and a phosphate. D-glycero-β-D-manno-heptose 1-phosphate will form ADP-D-Glycero-D-manno-heptose and diphosphate, and eventually ADP-D-Glycero-D-manno-heptose will be biotransformed to ADP-L-glycero-β-D-manno-heptose as the end product of this pathway by ADP-L-glycero-D-mannoheptose-6-epimerase.

Pathway: ADP-L-glycero-beta-D-manno-heptose Biosynthesis (SMP0483799)